Fatty acid biosynthesis in Chlamydophila psittaci (strain ATCC VR-125 / 6BC)
Subsystem of Path2Models BMID000000140742, a genome-scale metabolic model of Chlamydophila psittaci (strain ATCC VR-125 / 6BC). It holds 43 reactions and 10 genes.
The model assigns no subsystems; reactions are grouped by the KEGG pathway of their KEGG reaction, so a group may be only a fragment of its pathway. Arrows are two-way because the pipeline did not curate directions.

reaction | equation | compartment | EC | gene rule | PMID
MNXR1839_i: R07765 | H(+) + NADH(2-) + (2E)-Octadecenoyl-[acp] <-> Octadecanoyl-[acyl-carrier protein] + NAD(+) | intracellular | 1.3.1.93 | CPSIT_0420 | -
MNXR1835_i: Hexadecanoyl-[acyl-carrier protein]:malonyl-CoA C-acyltransferase(decarboxylating, oxoacyl- and enoyl-reducing) | H(+) + NADH(2-) + trans-Hexadec-2-enoyl-[acp] <-> NAD(+) + palmitoyl-[acyl-carrier protein] | intracellular | 1.3.1.9, 2.3.1.86 | CPSIT_0420 | -
MNXR36453_i: R07762 | CO(2) + 3-Oxostearoyl-[acp] + holo-[acyl-carrier protein] <-> carboxyacetyl-[acyl-carrier protein] + palmitoyl-[acyl-carrier protein] | intracellular | 2.3.1.179, 2.3.1.199, 2.3.1.41 | CPSIT_0899 | -
MNXR1836_i: Hexadecanoyl-[acyl-carrier protein:malonyl-CoA C-acyltransferase(decarboxylating, oxoacyl- and enoyl-reducing and thioester-hydrolysing) | H(+) + trans-Hexadec-2-enoyl-[acp] + NADPH <-> NADP(+) + palmitoyl-[acyl-carrier protein] | intracellular | 1.3.1.10, 2.3.1.85 | CPSIT_0420 | -
MNXR192_i: R07763 | H(+) + 3-Oxostearoyl-[acp] + NADPH <-> 3-Hydroxyoctadecanoyl-[acp] + NADP(+) | intracellular | 1.1.1.100 | CPSIT_0527 | -
MNXR148_i: R07764 | H2O + (2E)-Octadecenoyl-[acp] <-> 3-Hydroxyoctadecanoyl-[acp] | intracellular | 4.2.1.134 | CPSIT_0101 | -
MNXR190_i: (3R)-3-Hydroxypalmitoyl-[acyl-carrier-protein]:NADP+ oxidoreductase | H(+) + 3-oxopalmitoyl-[acyl-carrier protein] + NADPH <-> (3R)-3-Hydroxypalmitoyl-[acyl-carrier protein] + NADP(+) | intracellular | 1.1.1.100, 2.3.1.85, 2.3.1.86 | CPSIT_0527 | -
MNXR146_i: (3R)-3-Hydroxypalmitoyl-[acyl-carrier-protein] hydro-lyase | H2O + trans-Hexadec-2-enoyl-[acp] <-> (3R)-3-Hydroxypalmitoyl-[acyl-carrier protein] | intracellular | 2.3.1.85, 2.3.1.86, 4.2.1.59, 4.2.1.61 | CPSIT_0101 | -
MNXR188_i: (3R)-3-Hydroxytetradecanoyl-[acyl-carrier-protein]:NADP+ oxidoreductase | H(+) + 3-Oxotetradecanoyl-[acp] + NADPH <-> (3R)-3-Hydroxytetradecanoyl-[acyl-carrier protein] + NADP(+) | intracellular | 1.1.1.100, 2.3.1.85, 2.3.1.86 | CPSIT_0527 | -
MNXR144_i: (3R)-3-Hydroxypalmitoyl-[acyl-carrier-protein] hydro-lyase | H2O + trans-Tetradec-2-enoyl-[acp] <-> (3R)-3-Hydroxytetradecanoyl-[acyl-carrier protein] | intracellular | 2.3.1.85, 2.3.1.86, 4.2.1.59, 4.2.1.61 | CPSIT_0101 | -
MNXR186_i: (3R)-3-Hydroxydodecanoyl-[acyl-carrier-protein]:NADP+ oxidoreductase | H(+) + 3-Oxododecanoyl-[acp] + NADPH <-> (R)-3-Hydroxydodecanoyl-[acp] + NADP(+) | intracellular | 1.1.1.100, 2.3.1.85, 2.3.1.86 | CPSIT_0527 | -
MNXR142_i: (3R)-3-Hydroxybutanoyl-[acyl-carrier-protein] hydro-lyase | H2O + trans-Dodec-2-enoyl-[acp] <-> (R)-3-Hydroxydodecanoyl-[acp] | intracellular | 2.3.1.85, 2.3.1.86, 4.2.1.58, 4.2.1.59, 4.2.1.60, 4.2.1.61 | CPSIT_0101 | -
MNXR185_i: (3R)-3-Hydroxydecanoyl-[acyl-carrier-protein]:NADP+ oxidoreductase | H(+) + 3-Oxodecanoyl-[acp] + NADPH <-> (3R)-3-Hydroxydecanoyl-[acyl-carrier protein] + NADP(+) | intracellular | 1.1.1.100, 2.3.1.85, 2.3.1.86 | CPSIT_0527 | -
MNXR141_i: (3R)-3-Hydroxybutanoyl-[acyl-carrier-protein] hydro-lyase | H2O + trans-Dec-2-enoyl-[acp] <-> (3R)-3-Hydroxydecanoyl-[acyl-carrier protein] | intracellular | 2.3.1.85, 2.3.1.86, 4.2.1.58, 4.2.1.59, 4.2.1.60, 4.2.1.61 | CPSIT_0101 | -
MNXR196_i: (3R)-3-Hydroxyoctanoyl-[acyl-carrier-protein]:NADP+ oxidoreductase | H(+) + 3-Oxooctanoyl-[acp] + NADPH <-> (3R)-3-Hydroxyoctanoyl-[acyl-carrier protein] + NADP(+) | intracellular | 1.1.1.100, 2.3.1.85, 2.3.1.86 | CPSIT_0527 | -
MNXR152_i: (3R)-3-Hydroxybutanoyl-[acyl-carrier-protein] hydro-lyase | H2O + trans-Oct-2-enoyl-[acp] <-> (3R)-3-Hydroxyoctanoyl-[acyl-carrier protein] | intracellular | 2.3.1.85, 2.3.1.86, 4.2.1.58, 4.2.1.59, 4.2.1.61 | CPSIT_0101 | -
MNXR195_i: (3R)-3-Hydroxyhexanoyl-[acyl-carrier-protein]:NADP+ oxidoreductase | H(+) + 3-Oxohexanoyl-[acp] + NADPH <-> (R)-3-Hydroxyhexanoyl-[acp] + NADP(+) | intracellular | 1.1.1.100, 2.3.1.85, 2.3.1.86 | CPSIT_0527 | -
MNXR151_i: (3R)-3-Hydroxybutanoyl-[acyl-carrier-protein] hydro-lyase | H2O + trans-Hex-2-enoyl-[acp] <-> (R)-3-Hydroxyhexanoyl-[acp] | intracellular | 2.3.1.85, 2.3.1.86, 4.2.1.58, 4.2.1.59 | CPSIT_0101 | -
MNXR15709_i: (3R)-3-Hydroxybutanoyl-[acyl-carrier protein]:NADP+ oxidoreductase | H(+) + acetoacetyl-[acyl-carrier protein] + NADPH <-> NADP(+) + (3R)-3-Hydroxybutanoyl-[acyl-carrier protein] | intracellular | 1.1.1.100, 2.3.1.85, 2.3.1.86 | CPSIT_0527 | -
MNXR7646_i: (3R)-3-Hydroxybutanoyl-[acyl-carrier-protein] hydro-lyase | H2O + But-2-enoyl-[acyl-carrier protein] <-> (3R)-3-Hydroxybutanoyl-[acyl-carrier protein] | intracellular | 4.2.1.58, 4.2.1.59 | CPSIT_0101 | -
MNXR1832_i: Tetradecanoyl-[acyl-carrier protein]:malonyl-CoA C-acyltransferase(decarboxylating, oxoacyl- and enoyl-reducing and thioester-hydrolysing) | H(+) + trans-Tetradec-2-enoyl-[acp] + NADPH <-> NADP(+) + myristoyl-[acyl-carrier protein] | intracellular | 1.3.1.10, 2.3.1.85 | CPSIT_0420 | -
MNXR36129_i: Tetradecanoyl-[acyl-carrier protein]:malonyl-[acyl-carrier-protein] C-acyltransferase (decarboxylating) | CO(2) + 3-oxopalmitoyl-[acyl-carrier protein] + holo-[acyl-carrier protein] <-> carboxyacetyl-[acyl-carrier protein] + myristoyl-[acyl-carrier protein] | intracellular | 2.3.1.179, 2.3.1.180, 2.3.1.41, 2.3.1.85, 2.3.1.86 | CPSIT_0899 | -
MNXR36022_i: Acyl-[acyl-carrier-protein]:malonyl-[acyl-carrier-protein] C-acyltransferase (decarboxylating) | acetyl-[acyl-carrier protein] + carboxyacetyl-[acyl-carrier protein] <-> acetoacetyl-[acyl-carrier protein] + CO(2) + holo-[acyl-carrier protein] | intracellular | 2.3.1.179, 2.3.1.180, 2.3.1.41, 2.3.1.85, 2.3.1.86 | CPSIT_0525 or CPSIT_0899 | -
MNXR35617_i: acetyl-CoA:[acyl-carrier-protein] S-acetyltransferase | CoA + acetyl-[acyl-carrier protein] <-> acetyl-CoA(4-) + holo-[acyl-carrier protein] | intracellular | 2.3.1.179, 2.3.1.180, 2.3.1.38, 2.3.1.41, 2.3.1.85, 2.3.1.86 | CPSIT_0525 | -
MNXR54913_i: dodecanoyl-[acyl-carrier-protein]:malonyl-[acyl-carrier-protein] C-acyltransferase (decarboxylating) | CO(2) + 3-Oxotetradecanoyl-[acp] + holo-[acyl-carrier protein] <-> carboxyacetyl-[acyl-carrier protein] + a dodecanoyl-[acp] | intracellular | 2.3.1.179, 2.3.1.180, 2.3.1.41, 2.3.1.85, 2.3.1.86 | CPSIT_0899 | -
MNXR55308_i: Dodecanoyl-[acyl-carrier protein]:malonyl-CoA C-acyltransferase(decarboxylating, oxoacyl- and enoyl-reducing) | H(+) + NADH(2-) + trans-Dodec-2-enoyl-[acp] <-> a dodecanoyl-[acp] + NAD(+) | intracellular | 1.3.1.9, 2.3.1.86 | CPSIT_0420 | -
MNXR55309_i: Dodecanoyl-[acyl-carrier protein]: malonyl-CoA C-acyltransferase(decarboxylating, oxoacyl- and enoyl-reducing and thioester-hydrolysing) | H(+) + trans-Dodec-2-enoyl-[acp] + NADPH <-> NADP(+) + a dodecanoyl-[acp] | intracellular | 1.3.1.10, 2.3.1.85 | CPSIT_0420 | -
MNXR36855_i: Dodecanoyl-[acyl-carrier-protein] hydrolase | H2O + a dodecanoyl-[acp] <-> H(+) + laurate + holo-[acyl-carrier protein] | intracellular | 3.1.2.14, 3.1.2.21 | - | -
MNXR36128_i: Decanoyl-[acyl-carrier protein]:malonyl-[acyl-carrier-protein] C-acyltransferase (decarboxylating) | CO(2) + 3-Oxododecanoyl-[acp] + holo-[acyl-carrier protein] <-> decanoyl-[acyl-carrier protein] + carboxyacetyl-[acyl-carrier protein] | intracellular | 2.3.1.179, 2.3.1.180, 2.3.1.41, 2.3.1.85, 2.3.1.86 | CPSIT_0899 | -
MNXR1825_i: Decanoyl-[acyl-carrier protein]:malonyl-CoA C-acyltransferase(decarboxylating, oxoacyl- and enoyl-reducing) | H(+) + NADH(2-) + trans-Dec-2-enoyl-[acp] <-> decanoyl-[acyl-carrier protein] + NAD(+) | intracellular | 1.3.1.9, 2.3.1.86 | CPSIT_0420 | -
MNXR1826_i: Decanoyl-[acyl-carrier protein]:malonyl-CoA C-acyltransferase(decarboxylating, oxoacyl- and enoyl-reducing and thioester-hydrolysing) | H(+) + trans-Dec-2-enoyl-[acp] + NADPH <-> decanoyl-[acyl-carrier protein] + NADP(+) | intracellular | 1.3.1.10, 2.3.1.85 | CPSIT_0420 | -
MNXR1848_i: Octanoyl-[acyl-carrier protein]:malonyl-CoA C-acyltransferase(decarboxylating, oxoacyl- and enoyl-reducing and thioester-hydrolysing) | H(+) + trans-Oct-2-enoyl-[acp] + NADPH <-> NADP(+) + octanoyl-[acyl-carrier protein] | intracellular | 1.3.1.10, 2.3.1.85 | CPSIT_0420 | -
MNXR1846_i: Hexanoyl-[acyl-carrier protein]:oxoacyl- and enoyl-reducing and thioester-hydrolysing) | H(+) + trans-Hex-2-enoyl-[acp] + NADPH <-> Hexanoyl-[acp] + NADP(+) | intracellular | 1.3.1.10, 2.3.1.85 | CPSIT_0420 | -
MNXR36126_i: hexanoyl-[acyl-carrier protein]:malonyl-[acyl-carrier-protein] C-acyltransferase (decarboxylating) | CO(2) + 3-Oxooctanoyl-[acp] + holo-[acyl-carrier protein] <-> carboxyacetyl-[acyl-carrier protein] + Hexanoyl-[acp] | intracellular | 2.3.1.179, 2.3.1.180, 2.3.1.41, 2.3.1.85, 2.3.1.86 | CPSIT_0899 | -
MNXR1845_i: Hexanoyl-[acyl-carrier protein]:malonyl-CoA C-acyltransferase(decarboxylating, oxoacyl- and enoyl-reducing) | H(+) + NADH(2-) + trans-Hex-2-enoyl-[acp] <-> Hexanoyl-[acp] + NAD(+) | intracellular | 1.3.1.9, 2.3.1.86 | CPSIT_0420 | -
MNXR1831_i: Tetradecanoyl-[acyl-carrier protein]:malonyl-CoA C-acyltransferase(decarboxylating, oxoacyl- and enoyl-reducing) | H(+) + NADH(2-) + trans-Tetradec-2-enoyl-[acp] <-> myristoyl-[acyl-carrier protein] + NAD(+) | intracellular | 1.3.1.9, 2.3.1.86 | CPSIT_0420 | -
MNXR1847_i: Octanoyl-[acyl-carrier protein]:malonyl-CoA C-acyltransferase(decarboxylating, oxoacyl- and enoyl-reducing) | H(+) + NADH(2-) + trans-Oct-2-enoyl-[acp] <-> NAD(+) + octanoyl-[acyl-carrier protein] | intracellular | 1.3.1.9, 2.3.1.86 | CPSIT_0420 | -
MNXR1843_i: Butyryl-[acyl-carrier protein]:malonyl-CoA C-acyltransferase(decarboxylating, oxoacyl- and enoyl-reducing) | H(+) + NADH(2-) + But-2-enoyl-[acyl-carrier protein] <-> Butyryl-[acp] + NAD(+) | intracellular | 1.3.1.9, 2.3.1.86 | CPSIT_0420 | -
MNXR36125_i: butyryl-[acyl-carrier protein]:malonyl-[acyl-carrier-protein] C-acyltransferase (decarboxylating) | CO(2) + 3-Oxohexanoyl-[acp] + holo-[acyl-carrier protein] <-> carboxyacetyl-[acyl-carrier protein] + Butyryl-[acp] | intracellular | 2.3.1.179, 2.3.1.180, 2.3.1.41, 2.3.1.85, 2.3.1.86 | CPSIT_0899 | -
MNXR1844_i: Butyryl-[acyl-carrier protein]:malonyl-CoA C-acyltransferase(decarboxylating, oxoacyl- and enoyl-reducing and thioester-hydrolysing) | H(+) + But-2-enoyl-[acyl-carrier protein] + NADPH <-> Butyryl-[acp] + NADP(+) | intracellular | 1.3.1.10 | CPSIT_0420 | -
MNXR36127_i: Octanoyl-[acyl-carrier protein]:malonyl-[acyl-carrier-protein] C-acyltransferase (decarboxylating) | CO(2) + 3-Oxodecanoyl-[acp] + holo-[acyl-carrier protein] <-> carboxyacetyl-[acyl-carrier protein] + octanoyl-[acyl-carrier protein] | intracellular | 2.3.1.179, 2.3.1.180, 2.3.1.41, 2.3.1.85, 2.3.1.86 | CPSIT_0899 | -
MNXR35619_i: Malonyl-CoA:[acyl-carrier-protein] S-malonyltransferase | CoA + carboxyacetyl-[acyl-carrier protein] <-> malonyl-CoA(5-) + holo-[acyl-carrier protein] | intracellular | 2.3.1.0, 2.3.1.39, 2.3.1.85, 2.3.1.86 | CPSIT_0526 | -
MNXR358_i: Acetyl-CoA:carbon-dioxide ligase (ADP-forming) | H(+) + malonyl-CoA(5-) + ADP + phosphate <-> acetyl-CoA(4-) + ATP + bicarbonate | intracellular | 6.4.1.2 | CPSIT_0375 or CPSIT_0412 or CPSIT_0597 or CPSIT_0598 | -